One subsystem of ModelinRefCondition_2ahhmp_c (bgoli/cbmpy-dev), a genome-scale metabolic model of an organism or community that the file does not name: 12 reactions.
The model file names no subsystems; reactions are grouped by the subsystem or pathway that their identifiers have in BiGG, VMH, KEGG or MetaCyc, so a group may be only a fragment of its pathway.

1. 2-amino-4-hydroxy-6-hydroxymethyldihydropteridine diphosphokinase
   ATP + 2-Amino-4-hydroxy-6-hydroxymethyl-7,8-dihydropteridine → H+ + AMP + 2-Amino-4-hydroxy-6-hydroxymethyl-7,8-dihydropteridine diphosphate  (cytosol)

2. dihydropteroate synthase, EC 2.5.1.15
   2-Amino-4-hydroxy-6-hydroxymethyl-7,8-dihydropteridine diphosphate + 4-Aminobenzoate → Diphosphate + Dihydropteroate  (cytosol)

3. aminomethyltransferase
   H+ + 5-Formyltetrahydrofolate ⇌ H2O + 5,10-Methenyltetrahydrofolate  (cytosol)

4. methenyltetrahydrofolate cyclohydrolase, EC 1.5.1.15, 3.5.4.9
   H2O + 5,10-Methenyltetrahydrofolate ⇌ H+ + 10-Formyltetrahydrofolate  (cytosol)

5. formyltetrahydrofolate deformylase, EC 3.5.1.10
   H2O + 10-Formyltetrahydrofolate → H+ + 5,6,7,8-Tetrahydrofolate + Formate  (cytosol)

6. formate-tetrahydrofolate ligase, EC 6.3.4.3
   ATP + 5,6,7,8-Tetrahydrofolate + Formate → ADP + Phosphate + 10-Formyltetrahydrofolate  (cytosol)

7. Glycine Cleavage System, EC 1.4.4.2, 1.8.1.4, 2.1.2.10
   NAD+ + 5,6,7,8-Tetrahydrofolate + Glycine → NADH + CO2 + Ammonium + 5,10-Methylenetetrahydrofolate  (cytosol)

8. 5,10-methylenetetrahydrofolate reductase (NADH), EC 1.5.1.20
   2 H+ + NADH + 5,10-Methylenetetrahydrofolate → NAD+ + 5-Methyltetrahydrofolate  (cytosol)

9. methylenetetrahydrofolate dehydrogenase (NADP), EC 1.5.1.5
   NADP+ + 5,10-Methylenetetrahydrofolate → NADPH + 5,10-Methenyltetrahydrofolate  (cytosol)

10. methylenetetrahydrofolate dehydrogenase (NAD), EC 1.5.1.15
   NAD+ + 5,10-Methylenetetrahydrofolate → NADH + 5,10-Methenyltetrahydrofolate  (cytosol)

11. Tetrahydrofolate_L-glutamate gamma-ligase (ADP-forming), EC 6.3.2.17
   ATP + L-Glutamate + 5,6,7,8-Tetrahydrofolate ⇌ ADP + H+ + Phosphate + Tetrahydrofolyl-[Glu](2)  (cytosol)

12. Glycolaldehyde dehydrogenase, EC 1.2.1.21
   NAD+ + H2O + Glycolaldehyde → 2 H+ + NADH + Glycolate  (cytosol)

Subsystem: Folate Metabolism